chitin derivatives degradation in an organism or community that the file does not name
Subsystem of GCA_000026225.1 (dienerlab/2026_strain_course), a genome-scale metabolic model of an organism or community that the file does not name. It holds 7 reactions and 7 genes.

1. ATP:N-acetyl-D-glucosamine 6-phosphotransferase, EC 2.7.1.59
   N-Acetyl-D-glucosamine + ATP => H+ + ADP + N-Acetyl-D-glucosamine 6-phosphate  (cytosol)
   Genes: CU928158_2_1198 or CU928158_2_2498

2. N-Acetyl-D-glucosamine-6-phosphate amidohydrolase, EC 3.5.1.25
   H2O + N-Acetyl-D-glucosamine 6-phosphate => Acetate + D-Glucosamine phosphate  (cytosol)
   Genes: CU928158_2_2309 or CU928158_2_4124

3. N-Acetyl-D-galactosamine 6-phosphate amidohydrolase, EC 3.5.1.25
   H2O + N-Acetyl-D-galactosamine 6-phosphate <=> Acetate + D-Galactosamine 6-phosphate  (cytosol)
   Genes: CU928158_2_2309 or CU928158_2_4124

4. D-glucosamine-6-phosphate aminohydrolase (ketol isomerizing), EC 3.5.99.6
   H2O + D-Glucosamine phosphate => NH3 + D-fructose-6-phosphate  (cytosol)
   Genes: CU928158_2_2308 or CU928158_2_4123

5. D-glucosamine-6-phosphate aminohydrolase (ketol isomerizing), EC 3.5.99.6
   H2O + D-Glucosamine phosphate => NH3 + 6-O-phosphonato-beta-D-fructofuranose  (cytosol)
   Genes: CU928158_2_2308 or CU928158_2_4123

6. ATP:D-glucosamine 6-phosphotransferase, EC 2.7.1.1, 2.7.1.2
   ATP + GLUM => H+ + ADP + D-Glucosamine phosphate  (cytosol)
   Genes: CU928158_2_718

7. ATP:N-acetyl-D-glucosamine 6-phosphotransferase, EC 2.7.1.59
   ATP + N-Acetyl-beta-D-glucosamine => H+ + ADP + N-Acetyl-D-glucosamine 6-phosphate  (cytosol)
   Genes: CU928158_2_1198 or CU928158_2_2498

Genes: CU928158_2_2308, CU928158_2_4123, CU928158_2_1198, CU928158_2_2498, CU928158_2_718, CU928158_2_2309, CU928158_2_4124